A KEGG organism pathway
Organism: Brucella suis bv. 3 (Prokaryotes > Bacteria > Alphaproteobacteria > Brucella) (part 5 of 8)
Derived from the reference map by orthology, which does not show that the pathway is active here.

Reaction sequence 65
7. Pyridoxine phosphate <=> Pyridoxal phosphate. Pyridoxine phosphate + Oxygen <=> Hydrogen peroxide + Pyridoxal phosphate (R00278, EC 1.4.3.5). Catalysed by pyridoxamine 5'-phosphate oxidase: pdxH (DK67_1348).

Reaction sequence 66 (genes listed for only part of it)
1. Betaine <=> N,N-Dimethylglycine. Betaine + NADH + H+ + Oxygen <=> N,N-Dimethylglycine + NAD+ + Formaldehyde + H2O (R13016, EC 1.14.13.251). Catalysed by glycine betaine monooxygenase A: DK67_849; glycine betaine monooxygenase B: DK67_848.
2. N,N-Dimethylglycine <=> Sarcosine. Reaction R01564 or R01565 or R13028. No gene is listed for this step.
3. Sarcosine <=> Glycine. Sarcosine + H2O + Oxygen <=> Glycine + Formaldehyde + Hydrogen peroxide (R00610, EC 1.5.3.1). Catalysed by sarcosine oxidase, subunit beta: DK67_2012; sarcosine oxidase, subunit delta: soxD (DK67_2011); sarcosine oxidase, subunit gamma: DK67_2007. Alternatively: Sarcosine + Tetrahydrofolate + Oxygen <=> Glycine + 5,10-Methylenetetrahydrofolate + Hydrogen peroxide (R12967, EC 1.5.3.24). Catalysed by sarcosine oxidase, subunit beta: DK67_2012; sarcosine oxidase, subunit delta: soxD; sarcosine oxidase, subunit gamma: DK67_2007.
4. Glycine <=> L-Serine. 5,10-Methylenetetrahydrofolate + Glycine + H2O <=> Tetrahydrofolate + L-Serine (R00945, EC 2.1.2.1). Catalysed by glycine hydroxymethyltransferase: DK67_1673.
5. L-Serine <=> Pyruvate. L-Serine <=> Pyruvate + Ammonia (R00220, EC 4.3.1.19). Catalysed by threonine dehydratase: ilvA (DK67_1946).

Reaction sequence 67 (genes listed for only part of it)
1. Oxaloacetate + Propanoyl-CoA <=> 2-Methylcitrate. Reaction R00931. No gene is listed for this step.
2. 2-Methylcitrate <=> 2-Methyl-trans-aconitate. Reaction R11263. No gene is listed for this step.
3. 2-Methyl-trans-aconitate <=> (Z)-But-2-ene-1,2,3-tricarboxylate. Reaction R11264. No gene is listed for this step.
4. (Z)-But-2-ene-1,2,3-tricarboxylate <=> (2S,3R)-3-Hydroxybutane-1,2,3-tricarboxylate. (2S,3R)-3-Hydroxybutane-1,2,3-tricarboxylate <=> (Z)-But-2-ene-1,2,3-tricarboxylate + H2O (R04425, EC 4.2.1.99). Catalysed by aconitate hydratase A / 2-methylisocitrate dehydratase: acnA.
5. (2S,3R)-3-Hydroxybutane-1,2,3-tricarboxylate <=> Succinate. (2S,3R)-3-Hydroxybutane-1,2,3-tricarboxylate <=> Pyruvate + Succinate (R00409, EC 4.1.3.30). Catalysed by isocitrate/methylisocitrate lyase: aceA.
6. Succinate <=> Fumarate. Reaction R02164 (sdhA, DK67_453, sdhC, sdhD), as in step 8 of reaction sequence 2.
7. Fumarate <=> (S)-Malate. Reaction R01082 (DK67_1857, fumC), as in step 9 of reaction sequence 2.
8. (S)-Malate <=> Oxaloacetate. Reaction R00342 (mdh), as in step 10 of reaction sequence 2.

Reaction sequence 68 (genes listed for only part of it)
1. D-Galactonate <=> 2-Dehydro-3-deoxy-D-galactonate. Reaction R03033. No gene is listed for this step.
2. 2-Dehydro-3-deoxy-D-galactonate <=> 2-Dehydro-3-deoxy-6-phospho-D-galactonate. ATP + 2-Dehydro-3-deoxy-D-galactonate <=> ADP + 2-Dehydro-3-deoxy-6-phospho-D-galactonate (R03387, EC 2.7.1.58). Catalysed by 2-dehydro-3-deoxygalactonokinase: DK67_2892.
3. 2-Dehydro-3-deoxy-6-phospho-D-galactonate <=> D-Glyceraldehyde 3-phosphate. 2-Dehydro-3-deoxy-6-phospho-D-galactonate <=> Pyruvate + D-Glyceraldehyde 3-phosphate (R01064, EC 4.1.2.21). Catalysed by 2-dehydro-3-deoxyphosphogalactonate aldolase: DK67_2891.
4. D-Glyceraldehyde 3-phosphate <=> 3-Phospho-D-glyceroyl phosphate. Reaction R01061 (gap), as in step 5 of reaction sequence 11.
5. 3-Phospho-D-glyceroyl phosphate <=> 3-Phospho-D-glycerate. Reaction R01512 (DK67_606), as in step 4 of reaction sequence 11.

Reaction sequence 69
1. Chorismate <=> Prephenate (R01715, EC 5.4.99.5). Catalysed by chorismate mutase: DK67_525.
2. Prephenate <=> Phenylpyruvate. Prephenate <=> Phenylpyruvate + H2O + CO2 (R01373, EC 4.2.1.51). Catalysed by prephenate dehydratase: DK67_154.
3. Phenylpyruvate <=> L-Phenylalanine. L-Phenylalanine + 2-Oxoglutarate <=> Phenylpyruvate + L-Glutamate (R00694, EC 2.6.1.1, 2.6.1.9). Catalysed by aspartate aminotransferase: DK67_818; histidinol-phosphate aminotransferase: DK67_1557, hisC.

Reaction sequence 70 (genes listed for only part of it)
1. L-Glutamate <=> 4-Aminobutanoate. Reaction R00261. No gene is listed for this step.
2. 4-Aminobutanoate <=> Succinate semialdehyde. 4-Aminobutanoate + Pyruvate <=> Succinate semialdehyde + L-Alanine (R10178, EC 2.6.1.96). Catalysed by 4-aminobutyrate---pyruvate transaminase: DK67_10.
3. Succinate semialdehyde <=> Succinate. Succinate semialdehyde + NAD+ + H2O <=> Succinate + NADH + H+ (R00713, EC 1.2.1.16). Catalysed by succinate-semialdehyde dehydrogenase / glutarate-semialdehyde dehydrogenase: DK67_2406, DK67_3020, DK67_685. Alternatively: Succinate semialdehyde + NADP+ + H2O <=> Succinate + NADPH + H+ (R00714, EC 1.2.1.16, 1.2.1.79). Catalysed by succinate-semialdehyde dehydrogenase / glutarate-semialdehyde dehydrogenase: DK67_2406, DK67_3020, DK67_685.

Reaction sequence 71 (genes listed for only part of it)
1. Putrescine <=> gamma-L-Glutamylputrescine. Reaction R07414. No gene is listed for this step.
2. gamma-L-Glutamylputrescine <=> gamma-Glutamyl-gamma-aminobutyraldehyde. gamma-L-Glutamylputrescine + H2O + Oxygen <=> gamma-Glutamyl-gamma-aminobutyraldehyde + Ammonia + Hydrogen peroxide (R07415, EC 1.4.3.-). Catalysed by gamma-glutamylputrescine oxidase: DK67_2727.
3. gamma-Glutamyl-gamma-aminobutyraldehyde <=> 4-(L-gamma-Glutamylamino)butanoate. gamma-Glutamyl-gamma-aminobutyraldehyde + NAD+ + H2O <=> 4-(L-gamma-Glutamylamino)butanoate + NADH + H+ (R07417, EC 1.2.1.99). Catalysed by 4-(gamma-glutamylamino)butanal dehydrogenase: DK67_3119. Alternatively: gamma-Glutamyl-gamma-aminobutyraldehyde + NADP+ + H2O <=> 4-(L-gamma-Glutamylamino)butanoate + NADPH + H+ (R07418, EC 1.2.1.99). Catalysed by 4-(gamma-glutamylamino)butanal dehydrogenase: DK67_3119.
4. 4-(L-gamma-Glutamylamino)butanoate <=> 4-Aminobutanoate. Reaction R07419. No gene is listed for this step.

Reaction sequence 72 (genes listed for only part of it)
1. D-Ribulose 5-phosphate <=> D-Arabinose 5-phosphate. D-Arabinose 5-phosphate <=> D-Ribulose 5-phosphate (R01530, EC 5.3.1.13). Catalysed by arabinose-5-phosphate isomerase: DK67_2105.
2. D-Arabinose 5-phosphate <=> 3-Deoxy-D-manno-octulosonate 8-phosphate. 3-Deoxy-D-manno-octulosonate 8-phosphate + Orthophosphate <=> Phosphoenolpyruvate + D-Arabinose 5-phosphate + H2O (R03254, EC 2.5.1.55). Catalysed by 2-dehydro-3-deoxyphosphooctonate aldolase (KDO 8-P synthase): kdsA (DK67_1154).
3. 3-Deoxy-D-manno-octulosonate 8-phosphate <=> 3-Deoxy-D-manno-octulosonate. Reaction R03350. No gene is listed for this step.
4. 3-Deoxy-D-manno-octulosonate <=> CMP-3-deoxy-D-manno-octulosonate. CTP + 3-Deoxy-D-manno-octulosonate <=> Diphosphate + CMP-3-deoxy-D-manno-octulosonate (R03351, EC 2.7.7.38). Catalysed by 3-deoxy-manno-octulosonate cytidylyltransferase (CMP-KDO synthetase): kdsB (DK67_152).

Reaction sequence 73 (genes listed for only part of it)
1. Tetrahydrofolate <=> 5,10-Methylenetetrahydrofolate. Reaction R00945 (DK67_1673), as in step 4 of reaction sequence 66.
2. 5,10-Methylenetetrahydrofolate <=> 5,10-Methenyltetrahydrofolate. 5,10-Methylenetetrahydrofolate + NADP+ <=> 5,10-Methenyltetrahydrofolate + NADPH (R01220, EC 1.5.1.5). Catalysed by methylenetetrahydrofolate dehydrogenase (NADP+) / methenyltetrahydrofolate cyclohydrolase: DK67_2739.
3. 5,10-Methenyltetrahydrofolate <=> 10-Formyltetrahydrofolate. 5,10-Methenyltetrahydrofolate + H2O <=> 10-Formyltetrahydrofolate + H+ (R01655, EC 3.5.4.9). Catalysed by methylenetetrahydrofolate dehydrogenase (NADP+) / methenyltetrahydrofolate cyclohydrolase: DK67_2739.
4. 10-Formyltetrahydrofolate <=> Tetrahydrofolate. Reaction R00943. No gene is listed for this step.

Reaction sequence 74 (genes listed for only part of it)
1. L-Valine <=> 3-Methyl-2-oxobutanoic acid. Reaction R01214 (DK67_2638), as in step 5 of reaction sequence 5.
2. 3-Methyl-2-oxobutanoic acid <=> 2-Dehydropantoate. 5,10-Methylenetetrahydrofolate + 3-Methyl-2-oxobutanoic acid + H2O <=> Tetrahydrofolate + 2-Dehydropantoate (R01226, EC 2.1.2.11). Catalysed by 3-methyl-2-oxobutanoate hydroxymethyltransferase: panB (DK67_1272).
3. 2-Dehydropantoate <=> (R)-Pantoate. Reaction R02472. No gene is listed for this step.
4. New starting compound: L-Aspartate <=> beta-Alanine. Reaction R00489. No gene is listed for this step.
5. (R)-Pantoate + beta-Alanine <=> Pantothenate. ATP + (R)-Pantoate + beta-Alanine <=> AMP + Diphosphate + Pantothenate (R02473, EC 6.3.2.1). Catalysed by pantoate--beta-alanine ligase: panC (DK67_1271).

Reaction sequence 75 (genes listed for only part of it)
1. Pyruvate <=> (R)-2-Methylmalate. Reaction R07399. No gene is listed for this step.
2. (R)-2-Methylmalate <=> 2-Methylmaleate. (R)-2-Methylmalate <=> 2-Methylmaleate + H2O (R03896, EC 4.2.1.35). Catalysed by 3-isopropylmalate/(R)-2-methylmalate dehydratase large subunit: leuC; 3-isopropylmalate/(R)-2-methylmalate dehydratase small subunit: leuD.
3. 2-Methylmaleate <=> D-erythro-3-Methylmalate. 2-Methylmaleate + H2O <=> D-erythro-3-Methylmalate (R03898, EC 4.2.1.35). Catalysed by 3-isopropylmalate/(R)-2-methylmalate dehydratase large subunit: leuC; 3-isopropylmalate/(R)-2-methylmalate dehydratase small subunit: leuD.
4. D-erythro-3-Methylmalate <=> 2-Oxobutanoate. 2-Oxobutanoate + CO2 + NADH + H+ <=> D-erythro-3-Methylmalate + NAD+ (R00994, EC 1.1.1.85). Catalysed by 3-isopropylmalate dehydrogenase: leuB.

Reaction sequence 76 (genes listed for only part of it)
1. Hydroxyproline <=> cis-4-Hydroxy-D-proline (R03296, EC 5.1.1.8). Catalysed by 4-hydroxyproline epimerase: prpA (DK67_555).
2. cis-4-Hydroxy-D-proline <=> 1-Pyrroline-4-hydroxy-2-carboxylate. Reaction R11428. No gene is listed for this step.
3. 1-Pyrroline-4-hydroxy-2-carboxylate <=> 2,5-Dioxopentanoate. 1-Pyrroline-4-hydroxy-2-carboxylate + H2O <=> 2,5-Dioxopentanoate + Ammonia (R02280, EC 3.5.4.22). Catalysed by 1-pyrroline-4-hydroxy-2-carboxylate deaminase: dapA (DK67_2260).
4. 2,5-Dioxopentanoate <=> 2-Oxoglutarate. 2,5-Dioxopentanoate + NADP+ + H2O <=> 2-Oxoglutarate + NADPH + H+ (R00264, EC 1.2.1.3). Catalysed by aldehyde dehydrogenase (NAD+): aldA (DK67_2642), DK67_2965.

Reaction sequence 77 (genes listed for only part of it)
1. 5-(2-Hydroxyethyl)-4-methylthiazole <=> 4-Methyl-5-(2-phosphooxyethyl)thiazole. Reaction R04448. No gene is listed for this step.
2. New starting compound: 4-Amino-5-hydroxymethyl-2-methylpyrimidine <=> 4-Amino-2-methyl-5-(phosphooxymethyl)pyrimidine. ATP + 4-Amino-5-hydroxymethyl-2-methylpyrimidine <=> ADP + 4-Amino-2-methyl-5-(phosphooxymethyl)pyrimidine (R03471, EC 2.7.1.49). Catalysed by hydroxymethylpyrimidine/phosphomethylpyrimidine kinase: thiD (DK67_2022).
3. 4-Amino-2-methyl-5-(phosphooxymethyl)pyrimidine <=> 4-Amino-5-hydroxymethyl-2-methylpyrimidine diphosphate. ATP + 4-Amino-2-methyl-5-(phosphooxymethyl)pyrimidine <=> ADP + 4-Amino-5-hydroxymethyl-2-methylpyrimidine diphosphate (R04509, EC 2.7.4.7). Catalysed by hydroxymethylpyrimidine/phosphomethylpyrimidine kinase: thiD.
4. 4-Amino-5-hydroxymethyl-2-methylpyrimidine diphosphate + 4-Methyl-5-(2-phosphooxyethyl)thiazole <=> Thiamin monophosphate. 4-Amino-5-hydroxymethyl-2-methylpyrimidine diphosphate + 4-Methyl-5-(2-phosphooxyethyl)thiazole <=> Diphosphate + Thiamin monophosphate (R03223, EC 2.5.1.3). Catalysed by thiamine-phosphate pyrophosphorylase: thiE (DK67_2026), DK67_626.

Reaction sequence 78 (genes listed for only part of it)
1. 1,6-Anhydro-N-acetyl-beta-muramate <=> N-Acetylmuramic acid 6-phosphate. ATP + 1,6-Anhydro-N-acetyl-beta-muramate + H2O <=> ADP + N-Acetylmuramic acid 6-phosphate (R12755, EC 2.7.1.170). Catalysed by anhydro-N-acetylmuramic acid kinase: DK67_1825.
2. N-Acetylmuramic acid 6-phosphate <=> N-Acetylmuramate. Reaction R11785. No gene is listed for this step.
3. N-Acetylmuramate <=> N-Acetylmuramic acid alpha-1-phosphate. N-Acetylmuramate + ATP <=> N-Acetylmuramic acid alpha-1-phosphate + ADP (R11024, EC 2.7.1.221). Catalysed by N-acetylmuramate 1-kinase: DK67_269.
4. N-Acetylmuramic acid alpha-1-phosphate <=> UDP-N-acetylmuramate. N-Acetylmuramic acid alpha-1-phosphate + UTP <=> UDP-N-acetylmuramate + Diphosphate (R11025, EC 2.7.7.99). Catalysed by N-acetyl-alpha-D-muramate 1-phosphate uridylyltransferase: DK67_268.

Reaction sequence 79 (genes listed for only part of it)
1. Dimethylallyl diphosphate + Isopentenyl diphosphate <=> Geranyl diphosphate. Dimethylallyl diphosphate + Isopentenyl diphosphate <=> Diphosphate + Geranyl diphosphate (R01658, EC 2.5.1.1). Catalysed by farnesyl diphosphate synthase: ispA (DK67_568).
2. Geranyl diphosphate + Isopentenyl diphosphate <=> trans,trans-Farnesyl diphosphate. Geranyl diphosphate + Isopentenyl diphosphate <=> Diphosphate + trans,trans-Farnesyl diphosphate (R02003, EC 2.5.1.10). Catalysed by farnesyl diphosphate synthase: ispA.
3. trans,trans-Farnesyl diphosphate + Isopentenyl diphosphate <=> Geranylgeranyl diphosphate. Reaction R02061. No gene is listed for this step.

Reaction sequence 80 (genes listed for only part of it)
1. L-Methionine <=> S-Adenosyl-L-methionine. Orthophosphate + Diphosphate + S-Adenosyl-L-methionine <=> ATP + L-Methionine + H2O (R00177, EC 2.5.1.6). Catalysed by S-adenosylmethionine synthetase: metK (DK67_214).
2. S-Adenosyl-L-methionine <=> S-Adenosyl-L-homocysteine. Reaction R04858. No gene is listed for this step.
3. S-Adenosyl-L-homocysteine <=> L-Homocysteine. S-Adenosyl-L-homocysteine + H2O <=> Adenosine + L-Homocysteine (R00192, EC 3.13.2.1). Catalysed by adenosylhomocysteinase: ahcY (DK67_271).
4. L-Serine + L-Homocysteine <=> L-Cystathionine. Reaction R01290. No gene is listed for this step.

Reaction sequence 81 (genes listed for only part of it)
1. D-Galactose <=> alpha-D-Galactose (R10619, EC 5.1.3.3). Catalysed by aldose 1-epimerase: galm (DK67_1762).
2. alpha-D-Galactose <=> alpha-D-Galactose 1-phosphate. Reaction R01092. No gene is listed for this step.
3. alpha-D-Galactose 1-phosphate + UDP-glucose <=> UDP-alpha-D-galactose + D-Glucose 1-phosphate. Reaction R00955. No gene is listed for this step.
4. UDP-alpha-D-galactose <=> UDP-glucose. UDP-glucose <=> UDP-alpha-D-galactose (R00291, EC 5.1.3.2). Catalysed by UDP-glucose 4-epimerase: galE (DK67_1960).

Further reactions
* 3-Hydroxypropionyl-CoA <=> Propenoyl-CoA. 3-Hydroxypropionyl-CoA <=> Propenoyl-CoA + H2O (R03045, EC 4.2.1.17). Catalysed by enoyl-CoA hydratase: DK67_189, DK67_2244, DK67_3031; 3-hydroxyacyl-CoA dehydrogenase / enoyl-CoA hydratase / 3-hydroxybutyryl-CoA epimerase: DK67_2752.
* 3-Methylfumaryl-CoA <=> (3S)-Citramalyl-CoA. 3-Methylfumaryl-CoA + H2O <=> (3S)-Citramalyl-CoA (R09282, EC 4.2.1.153). Catalysed by 3-methylfumaryl-CoA hydratase: DK67_2188.
* Catechol <=> 2-Hydroxymuconate semialdehyde. Catechol + Oxygen <=> 2-Hydroxymuconate semialdehyde (R00816, EC 1.13.11.2). Catalysed by catechol 2,3-dioxygenase: DK67_1752.
* 4-Methylcatechol <=> 2-Hydroxy-5-methyl-cis,cis-muconic semialdehyde. 4-Methylcatechol + Oxygen <=> 2-Hydroxy-5-methyl-cis,cis-muconic semialdehyde (R05295, EC 1.13.11.2). Catalysed by catechol 2,3-dioxygenase: DK67_1752.
* Pyruvate <=> Oxaloacetate. ATP + Pyruvate + HCO3- <=> ADP + Orthophosphate + Oxaloacetate (R00344, EC 6.4.1.1). Catalysed by pyruvate carboxylase: pyc (DK67_564).
* (2S)-Ethylmalonyl-CoA <=> (2R)-Ethylmalonyl-CoA (R09979, EC 5.1.99.1). Catalysed by methylmalonyl-CoA/ethylmalonyl-CoA epimerase: mce.
* 2-Oxoglutarate <=> L-Glutamate. L-Glutamate + NADP+ + H2O <=> 2-Oxoglutarate + Ammonia + NADPH + H+ (R00248, EC 1.4.1.13, 1.4.1.4). Catalysed by glutamate dehydrogenase (NADP+): gdhA (DK67_2013); glutamate synthase (NADPH) large chain: DK67_2086; glutamate synthase (NADPH) small chain: gltD (DK67_2087).
* 5'-Methylthioadenosine <=> 5-Methylthio-D-ribose. 5'-Methylthioadenosine + H2O <=> Adenine + 5-Methylthio-D-ribose (R01401, EC 3.2.2.9). Catalysed by adenosylhomocysteine nucleosidase: DK67_2366.
* 5'-Methylthioadenosine <=> S-Methyl-5-thio-D-ribose 1-phosphate. 5'-Methylthioadenosine + Orthophosphate <=> Adenine + S-Methyl-5-thio-D-ribose 1-phosphate (R01402, EC 2.4.2.28). Catalysed by purine-nucleoside/S-methyl-5'-thioadenosine phosphorylase / adenosine deaminase: DK67_791.
* Geranylgeranyl diphosphate <=> Prephytoene diphosphate. 2 Geranylgeranyl diphosphate <=> Diphosphate + Prephytoene diphosphate (R02065, EC 2.5.1.32). Catalysed by 15-cis-phytoene synthase: DK67_1795.
* Prephytoene diphosphate <=> 15-cis-Phytoene. Prephytoene diphosphate <=> Diphosphate + 15-cis-Phytoene (R04218, EC 2.5.1.32). Catalysed by 15-cis-phytoene synthase: DK67_1795.
* trans-Anhydromevalonate 5-phosphate <=> Isopentenyl phosphate. trans-Anhydromevalonate 5-phosphate <=> Isopentenyl phosphate + CO2 (R12895, EC 4.1.1.126). Catalysed by flavin prenyltransferase: DK67_2308.
* Phosphoenolpyruvate <=> Pyruvate. ATP + Pyruvate <=> ADP + Phosphoenolpyruvate (R00200, EC 2.7.1.40). Catalysed by pyruvate kinase: pyk (DK67_589).
* (5S,6S)-6-Amino-5-hydroxycyclohexa-1,3-diene-1-carboxylate <=> (1R,6S)-6-Amino-5-oxocyclohex-2-ene-1-carboxylate (R09707, EC 5.3.3.17). Catalysed by trans-2,3-dihydro-3-hydroxyanthranilate isomerase: DK67_929.
* 5-Oxopentanoate <=> Glutarate. 5-Oxopentanoate + NAD+ + H2O <=> Glutarate + NADH + H+ (R02401, EC 1.2.1.20). Catalysed by succinate-semialdehyde dehydrogenase / glutarate-semialdehyde dehydrogenase: DK67_2406, DK67_3020, DK67_685.
* (S)-2-Hydroxyglutarate <=> 2-Oxoglutarate. (S)-2-Hydroxyglutarate + Quinone <=> 2-Oxoglutarate + Hydroquinone (R12217, EC 1.1.5.13). Catalysed by (S)-2-hydroxyglutarate dehydrogenase: DK67_2955.
* Glutarate <=> Glutaryl-CoA. Glutarate + Succinyl-CoA <=> Glutaryl-CoA + Succinate (R13035, EC 2.8.3.-). Catalysed by glutaryl-CoA transferase: DK67_1202, DK67_2247.
* Glutaryl-CoA <=> Crotonoyl-CoA. Glutaryl-CoA + Electron-transferring flavoprotein <=> Crotonoyl-CoA + Reduced electron-transferring flavoprotein + CO2 (R02488, EC 1.3.8.6). Catalysed by glutaryl-CoA dehydrogenase: DK67_1201.
* Chorismate <=> Isochorismate (R01717, EC 5.4.4.2). Catalysed by isochorismate synthase: entC (DK67_2051).
* D-Lysine <=> 6-Amino-2-oxohexanoate (R13034). Catalysed by D-lysine oxidase: DK67_2620.
* Delta1-Piperideine-2-carboxylate <=> L-Pipecolate. L-Pipecolate + NADP+ <=> Delta1-Piperideine-2-carboxylate + NADPH + H+ (R02203, EC 1.5.1.21). Catalysed by delta1-piperideine-2-carboxylate reductase: DK67_2261.
* L-Pipecolate <=> (S)-2,3,4,5-Tetrahydropyridine-2-carboxylate. (S)-2,3,4,5-Tetrahydropyridine-2-carboxylate <=> L-Pipecolate (R08414). Catalysed by L-pipecolate oxidase: DK67_2858.
* L-2-Aminoadipate 6-semialdehyde <=> L-2-Aminoadipate (R13037). Catalysed by L-aminoadipate-semialdehyde dehydrogenase: DK67_2862.
* Hydroxypyruvate <=> D-Glycerate. D-Glycerate + NAD+ <=> Hydroxypyruvate + NADH + H+ (R01388, EC 1.1.1.26, 1.1.1.81). Catalysed by glyoxylate reductase: DK67_196; glyoxylate/hydroxypyruvate reductase: DK67_183.
* D-Glycerate <=> 2-Phospho-D-glycerate. D-Glycerate + ATP <=> 2-Phospho-D-glycerate + ADP (R08572, EC 2.7.1.165). Catalysed by glycerate 2-kinase: DK67_1295.
* 2-Phosphoglycolate <=> Glycolate. 2-Phosphoglycolate + H2O <=> Glycolate + Orthophosphate (R01334, EC 3.1.3.18). Catalysed by phosphoglycolate phosphatase: DK67_1234, DK67_1897, gph (DK67_1903).
* Glycolate + Oxygen <=> Glyoxylate + Hydrogen peroxide (R00475, EC 1.1.3.15). Catalysed by glycolate dehydrogenase FAD-linked subunit: DK67_2201; glycolate dehydrogenase FAD-binding subunit: DK67_2202; glycolate dehydrogenase iron-sulfur subunit: DK67_2203.
* Hydroxypyruvate <=> D-Glycerate. D-Glycerate + NADP+ <=> Hydroxypyruvate + NADPH + H+ (R01392, EC 1.1.1.79, 1.1.1.81). Catalysed by glyoxylate/hydroxypyruvate reductase: DK67_183.
* D-Ribulose 1-phosphate <=> Glycerone phosphate. D-Ribulose 1-phosphate <=> Glycerone phosphate + Glycolaldehyde (R12696, EC 4.1.2.17). Catalysed by L-fuculose-phosphate aldolase: DK67_3055.
* 1-Deoxy-D-xylulose 5-phosphate + Iminoglycine + Thiocarboxy-[sulfur-carrier protein] <=> 2-[(2R,5Z)-2-Carboxy-4-methylthiazol-5(2H)-ylidene]ethyl phosphate. 1-Deoxy-D-xylulose 5-phosphate + Iminoglycine + Thiocarboxy-[sulfur-carrier protein] <=> 2-[(2R,5Z)-2-Carboxy-4-methylthiazol-5(2H)-ylidene]ethyl phosphate + Sulfur-carrier protein + 2 H2O (R10247, EC 2.8.1.10). Catalysed by thiazole synthase: DK67_2025.
* 4-Amino-5-hydroxymethyl-2-methylpyrimidine diphosphate + 2-(2-Carboxy-4-methylthiazol-5-yl)ethyl phosphate <=> Thiamin monophosphate. 4-Amino-5-hydroxymethyl-2-methylpyrimidine diphosphate + 2-(2-Carboxy-4-methylthiazol-5-yl)ethyl phosphate <=> Thiamin monophosphate + Diphosphate + CO2 (R10712, EC 2.5.1.3). Catalysed by thiamine-phosphate pyrophosphorylase: thiE, DK67_626.
* Demethylmenaquinol <=> Menaquinol. Demethylmenaquinol + S-Adenosyl-L-methionine <=> Menaquinol + S-Adenosyl-L-homocysteine (R09736, EC 2.1.1.163). Catalysed by demethylmenaquinone methyltransferase / 2-methoxy-6-polyprenyl-1,4-benzoquinol methylase: DK67_3011.
* 2-Polyprenyl-6-methoxyphenol <=> 2-Methoxy-6-all-trans-polyprenyl-1,4-benzoquinol. 2-Polyprenyl-6-methoxyphenol + Oxygen <=> 2-Methoxy-6-all-trans-polyprenyl-1,4-benzoquinol + H2O (R12658, EC 1.14.13.-). Catalysed by 2-octaprenyl-6-methoxyphenol hydroxylase: DK67_2567, DK67_455.
* D-Xylulose <=> D-Xylulose 5-phosphate. ATP + D-Xylulose <=> ADP + D-Xylulose 5-phosphate (R01639, EC 2.7.1.17). Catalysed by xylulokinase: xylB (DK67_1473).
* trans-Cinnamate <=> cis-3-(3-Carboxyethenyl)-3,5-cyclohexadiene-1,2-diol. trans-Cinnamate + Oxygen + NADH + H+ <=> cis-3-(3-Carboxyethenyl)-3,5-cyclohexadiene-1,2-diol + NAD+ (R06783, EC 1.14.12.19). Catalysed by 3-phenylpropionate/trans-cinnamate dioxygenase ferredoxin reductase component: thcD (DK67_2693).
* 5-Carboxy-2-pentenoyl-CoA <=> (3S)-3-Hydroxyadipyl-CoA. 5-Carboxy-2-pentenoyl-CoA + H2O <=> (3S)-3-Hydroxyadipyl-CoA (R06942, EC 4.2.1.17). Catalysed by enoyl-CoA hydratase: DK67_189, DK67_2244, DK67_3031; 3-hydroxyacyl-CoA dehydrogenase / enoyl-CoA hydratase / 3-hydroxybutyryl-CoA epimerase: DK67_2752.
* (3S)-3-Hydroxyadipyl-CoA <=> 3-Oxoadipyl-CoA. (3S)-3-Hydroxyadipyl-CoA + NAD+ <=> 3-Oxoadipyl-CoA + NADH + H+ (R06941, EC 1.1.1.157, 1.1.1.35). Catalysed by 3-hydroxybutyryl-CoA dehydrogenase: DK67_2245, DK67_3030, DK67_394; 3-hydroxyacyl-CoA dehydrogenase / enoyl-CoA hydratase / 3-hydroxybutyryl-CoA epimerase: DK67_2752.
* Coproporphyrin III <=> Fe-coproporphyrin III. Fe-coproporphyrin III + 2 H+ <=> Coproporphyrin III + Fe2+ (R11329, EC 4.99.1.9). Catalysed by protoporphyrin/coproporphyrin ferrochelatase: hemH.
* Nicotinate D-ribonucleotide <=> Deamino-NAD+. ATP + Nicotinate D-ribonucleotide <=> Diphosphate + Deamino-NAD+ (R03005, EC 2.7.7.18). Catalysed by nicotinate-nucleotide adenylyltransferase: nadD (DK67_509).
* Deamino-NAD+ <=> NAD+. ATP + Deamino-NAD+ + Ammonia <=> AMP + Diphosphate + NAD+ (R00189, EC 6.3.1.5). Catalysed by NAD+ synthase: nadE (DK67_1909).
* Glycine <=> Iminoglycine. Glycine + Oxygen <=> Iminoglycine + Hydrogen peroxide (R07463, EC 1.4.3.19). Catalysed by glycine oxidase: thiO (DK67_2023).
* Oxaloacetate <=> L-Aspartate. L-Aspartate + 2-Oxoglutarate <=> Oxaloacetate + L-Glutamate (R00355, EC 2.6.1.1). Catalysed by aspartate aminotransferase: DK67_818.
* Glycine <=> 5-Aminolevulinate. Succinyl-CoA + Glycine <=> 5-Aminolevulinate + CoA + CO2 (R00830, EC 2.3.1.37). Catalysed by 5-aminolevulinate synthase: hemA (DK67_1262).
* Sirohydrochlorin <=> Siroheme. Siroheme + 2 H+ <=> Fe2+ + Sirohydrochlorin (R02864, EC 4.99.1.4). Catalysed by uroporphyrin-III C-methyltransferase / precorrin-2 dehydrogenase / sirohydrochlorin ferrochelatase: cobA.
* Anthraniloyl-CoA <=> 2-Methylquinolin-4-ol. Anthraniloyl-CoA + 2 Malonyl-CoA <=> 2-Methylquinolin-4-ol + 3 CO2 + 3 CoA (R12049, EC 2.3.1.-). Catalysed by acyl carrier protein: acpP (DK67_1388).
* Indoleglycerol phosphate <=> Indole. Indoleglycerol phosphate <=> Indole + D-Glyceraldehyde 3-phosphate (R02340, EC 4.2.1.20). Catalysed by tryptophan synthase alpha chain: trpA; tryptophan synthase beta chain: trpB.
* Acetate <=> Acetyl phosphate. ATP + Acetate <=> ADP + Acetyl phosphate (R00315, EC 2.7.2.1). Catalysed by acetate kinase: ackA (DK67_2392).
* Acetate <=> Acetyl-CoA. ATP + Acetate + CoA <=> AMP + Diphosphate + Acetyl-CoA (R00235, EC 6.2.1.1). Catalysed by acetyl-CoA synthetase: DK67_2458, acs (DK67_538).
* 5,10-Methylenetetrahydrofolate <=> 5-Methyltetrahydrofolate. 5-Methyltetrahydrofolate + NAD+ <=> 5,10-Methylenetetrahydrofolate + NADH + H+ (R07168, EC 1.5.1.54). Catalysed by methylenetetrahydrofolate reductase (NADH): metF (DK67_858).
* Thiamin monophosphate <=> Thiamine. Thiamin monophosphate + H2O <=> Thiamine + Orthophosphate (R02135, EC 3.1.3.1). Catalysed by alkaline phosphatase: phoA.
* Thiamine <=> Thiamin diphosphate. ATP + Thiamine <=> AMP + Thiamin diphosphate (R00619, EC 2.7.6.2). Catalysed by thiamine pyrophosphokinase: DK67_583.
* 2-trans,6-trans-Farnesal <=> Farnesoic acid. 2-trans,6-trans-Farnesal + NAD+ + H2O <=> Farnesoic acid + NADH + H+ (R08146, EC 1.2.1.3). Catalysed by aldehyde dehydrogenase (NAD+): aldA, DK67_2965.
* 5-Hydroxyisourate <=> 5-Hydroxy-2-oxo-4-ureido-2,5-dihydro-1H-imidazole-5-carboxylate. 5-Hydroxyisourate + H2O <=> 5-Hydroxy-2-oxo-4-ureido-2,5-dihydro-1H-imidazole-5-carboxylate (R06601, EC 3.5.2.17). Catalysed by 5-hydroxyisourate hydrolase: uraH (DK67_1436).
* (S)-Allantoin <=> Allantoate. (S)-Allantoin + H2O <=> Allantoate (R02425, EC 3.5.2.5). Catalysed by allantoinase: uraD (DK67_1286).
* L-Threonine <=> 2-Oxobutanoate. L-Threonine <=> 2-Oxobutanoate + Ammonia (R00996, EC 4.3.1.19). Catalysed by threonine dehydratase: ilvA.
* S-Adenosyl-L-homocysteine <=> S-Ribosyl-L-homocysteine. S-Adenosyl-L-homocysteine + H2O <=> S-Ribosyl-L-homocysteine + Adenine (R00194, EC 3.2.2.9). Catalysed by adenosylhomocysteine nucleosidase: DK67_2366.
* 7,8-Dihydroneopterin 3'-triphosphate <=> 6-Pyruvoyltetrahydropterin. 7,8-Dihydroneopterin 3'-triphosphate <=> 6-Pyruvoyltetrahydropterin + Triphosphate (R04286, EC 4.2.3.12). Catalysed by 6-pyruvoyltetrahydropterin/6-carboxytetrahydropterin synthase: queD.
* N-Acetyl-D-mannosamine <=> N-Acetyl-D-mannosamine 6-phosphate. ATP + N-Acetyl-D-mannosamine <=> ADP + N-Acetyl-D-mannosamine 6-phosphate (R02705, EC 2.7.1.60). Catalysed by N-acetylmannosamine-6-phosphate 2-epimerase / N-acetylmannosamine kinase: DK67_2418.
* Ammonia <=> L-Glutamine. ATP + L-Glutamate + Ammonia <=> ADP + Orthophosphate + L-Glutamine (R00253, EC 6.3.1.2). Catalysed by glutamine synthetase: glnA (DK67_1899), DK67_2696, DK67_2725.
* (2R)-3-Sulfolactate <=> 3-Sulfopyruvate. (2R)-3-Sulfolactate + NAD+ <=> 3-Sulfopyruvate + NADH + H+ (R07136, EC 1.1.1.37). Catalysed by malate dehydrogenase: mdh.
* L-Tyrosine <=> 3-(4-Hydroxyphenyl)pyruvate. L-Tyrosine + 2-Oxoglutarate <=> 3-(4-Hydroxyphenyl)pyruvate + L-Glutamate (R00734, EC 2.6.1.1, 2.6.1.9). Catalysed by aspartate aminotransferase: DK67_818; histidinol-phosphate aminotransferase: DK67_1557, hisC.
* Propanoyl-CoA <=> Propenoyl-CoA. Electron-transferring flavoprotein + Propanoyl-CoA <=> Reduced electron-transferring flavoprotein + Propenoyl-CoA (R04432, EC 1.3.8.1). Catalysed by butyryl-CoA dehydrogenase: DK67_2454.
* 3-Oxopropanoate <=> Acetyl-CoA. 3-Oxopropanoate + CoA + NAD+ <=> Acetyl-CoA + CO2 + NADH + H+ (R00705, EC 1.2.1.18, 1.2.1.27). Catalysed by malonate-semialdehyde dehydrogenase (acetylating) / methylmalonate-semialdehyde dehydrogenase: mmsA (DK67_519).
* 3-Oxopropanoate <=> Acetyl-CoA. 3-Oxopropanoate + CoA + NADP+ <=> Acetyl-CoA + CO2 + NADPH + H+ (R00706, EC 1.2.1.18). Catalysed by malonate-semialdehyde dehydrogenase (acetylating) / methylmalonate-semialdehyde dehydrogenase: mmsA.

This pathway is Metabolic pathways - Brucella suis bv. 3.
KEGG pathway bsz01100
